Transport, Mitochondrial in Homo sapiens
Subsystem of UACC_62_Zielinski_2017_core (PhysiCelldFBA/dfba_sbml_models), a genome-scale metabolic model of Homo sapiens. It holds 27 reactions and 22 genes.
The model file names no subsystems; reactions are grouped by the subsystem or pathway that their identifiers have in BiGG, VMH, KEGG or MetaCyc, so a group may be only a fragment of its pathway.

- 3-Methyl-2-oxobutanoate [cytosol] + H+ [cytosol] <=> 3-Methyl-2-oxobutanoate [mitochondrion] + H+ [mitochondrion]. 3-methyl-2-oxobutanoate mitochondrial transport via proton symport, no gene assigned.
- (S)-3-Methyl-2-oxopentanoate [cytosol] + H+ [cytosol] <=> (S)-3-Methyl-2-oxopentanoate [mitochondrion] + H+ [mitochondrion]. 3-Methyl-2-oxopentanoate mitochondrial transport via proton symport, no gene assigned.
- 4-Methyl-2-oxopentanoate [cytosol] + H+ [cytosol] <=> 4-Methyl-2-oxopentanoate [mitochondrion] + H+ [mitochondrion]. 4-methyl-2-oxopentanoate mitochondrial transport  via proton symport, no gene assigned.
- Acetoacetate [cytosol] + H+ [cytosol] <=> Acetoacetate [mitochondrion] + H+ [mitochondrion]. Acetoacetate mitochondrial transport via H+ symport, encoded by SLC16A1.
- O-Acetylcarnitine [cytosol] => O-Acetylcarnitine [mitochondrion]. O-acetylcarnintine transport into mitochondria via diffusion, encoded by SLC25A20.
- L-Arginine [cytosol] + H+ [mitochondrion] <=> H+ [cytosol] + L-Arginine [mitochondrion]. arginine mitochondrial transport via ornithine carrier, encoded by SLC25A2 or SLC25A15.
- L-Asparagine [cytosol] <=> L-Asparagine [mitochondrion]. L-asparagine transport, mitochondrial, no gene assigned.
- L-Glutamate [cytosol] + H+ [cytosol] + L-Aspartate [mitochondrion] <=> L-Aspartate [cytosol] + L-Glutamate [mitochondrion] + H+ [mitochondrion]. aspartate-glutamate mitochondrial shuttle, encoded by SLC25A12 or SLC25A13.
- L-Glutamate [cytosol] + H+ [cytosol] <=> L-Glutamate [mitochondrion] + H+ [mitochondrion]. L-glutamate reversible transport via proton symport, mitochondrial, encoded by SLC25A12 or SLC25A13 or SLC25A22 or SLC25A18.
- ADP [cytosol] + ATP [mitochondrion] <=> ATP [cytosol] + ADP [mitochondrion]. ADP/ATP transporter, mitochondrial (EC 2.7.4.6), encoded by SLC25A4 or SLC25A5 or SLC25A6.
- CO2 [cytosol] <=> CO2 [mitochondrion]. CO2 transport (diffusion), mitochondrial, no gene assigned.
- L-Carnitine [mitochondrion] <=> L-Carnitine [cytosol]. L-carnitine transport out of mitochondria via diffusion, encoded by SLC25A20.
- Fumarate [cytosol] + Phosphate [mitochondrion] <=> Phosphate [cytosol] + Fumarate [mitochondrion]. fumarate transport, mitochondrial, encoded by SLC25A10.
- L-Glutamine [cytosol] <=> L-Glutamine [mitochondrion]. L-glutamine transport via electroneutral transporter, no gene assigned.
- Glycine [cytosol] <=> Glycine [mitochondrion]. glycine passive transport to mitochondria, no gene assigned.
- H2O [cytosol] <=> H2O [mitochondrion]. H2O transport, mitochondrial, encoded by AQP8.
- H+ [cytosol] <=> H+ [mitochondrion]. Uncoupling protein, encoded by UCP3 or UCP1 or UCP2 or UCP3 or SLC25A27 or SLC25A14 or SLC25A14.
- L-Lysine [cytosol] + H+ [mitochondrion] <=> H+ [cytosol] + L-Lysine [mitochondrion]. Lysine mitochondrial transport via ornithine carrier, encoded by SLC25A2 or SLC25A15.
- O2 [cytosol] <=> O2 [mitochondrion]. O2 transport (diffusion), no gene assigned.
- H+ [cytosol] + Ornithine [mitochondrion] <=> Ornithine [cytosol] + H+ [mitochondrion]. ornithine mitochondrial transport via proton antiport, encoded by SLC25A2 or SLC25A15.
- L-Citrulline [cytosol] + H+ [cytosol] + Ornithine [mitochondrion] <=> Ornithine [cytosol] + L-Citrulline [mitochondrion] + H+ [mitochondrion]. ornithine mitochondrial transport exchange with citruline, encoded by SLC25A15 or SLC25A2.
- phosphatidylethanolamine (homo sapiens) [cytosol] <=> phosphatidylethanolamine (homo sapiens) [mitochondrion]. phosphatidylethanolamine scramblase, no gene assigned.
- L-Proline [cytosol] <=> L-Proline [mitochondrion]. L-proline transport, mitochondrial, no gene assigned.
- ATP [cytosol] + H2O [cytosol] + phosphatidylserine (homo sapiens) [cytosol] => ADP [cytosol] + H+ [cytosol] + Phosphate [cytosol] + phosphatidylserine (homo sapiens) [mitochondrion]. phosphatidylserine flippase, encoded by ATP8A1 or ATP10A.
- H+ [cytosol] + Pyruvate [cytosol] <=> H+ [mitochondrion] + Pyruvate [mitochondrion]. pyruvate mitochondrial transport via proton symport, encoded by SLC16A1.
- L-Malate [cytosol] + 2-Oxoglutarate [mitochondrion] <=> 2-Oxoglutarate [cytosol] + L-Malate [mitochondrion]. alpha-ketoglutarate/malate transporter, encoded by SLC25A11.
- Citrate [cytosol] + L-Malate [mitochondrion] <=> L-Malate [cytosol] + Citrate [mitochondrion]. citrate transport, mitochondrial, encoded by SLC25A1.